A KEGG organism pathway
Organism: Xanthomonas euvesicatoria pv. citrumelo F1 (Prokaryotes > Bacteria > other Gammaproteobacteria > Xanthomonas)
Genes are placed on KEGG's reference pathway by orthology. The organism may not use every step.

Reaction sequence 1
1. beta-D-Glucose 6-phosphate => D-Glucono-1,5-lactone 6-phosphate. beta-D-Glucose 6-phosphate + NADP+ <=> D-Glucono-1,5-lactone 6-phosphate + NADPH + H+ (R02736, EC 1.1.1.363, 1.1.1.49). Catalysed by glucose-6-phosphate 1-dehydrogenase: zwf1 (XACM_2178), zwf (XACM_3950). Alternatively: beta-D-Glucose 6-phosphate + NAD+ <=> D-Glucono-1,5-lactone 6-phosphate + NADH + H+ (R10907, EC 1.1.1.363). Catalysed by glucose-6-phosphate 1-dehydrogenase: zwf1, zwf.
2. D-Glucono-1,5-lactone 6-phosphate => 6-Phospho-D-gluconate. D-Glucono-1,5-lactone 6-phosphate + H2O <=> 6-Phospho-D-gluconate (R02035, EC 3.1.1.31). Catalysed by 6-phosphogluconolactonase: pgl (XACM_2176).
3. 6-Phospho-D-gluconate => D-Ribulose 5-phosphate. 6-Phospho-D-gluconate + NADP+ <=> D-Ribulose 5-phosphate + CO2 + NADPH + H+ (R01528, EC 1.1.1.44). Catalysed by 6-phosphogluconate dehydrogenase: gndA (XACM_0685). Alternatively: 6-Phospho-D-gluconate + NAD+ <=> D-Ribulose 5-phosphate + CO2 + NADH + H+ (R10221, EC 1.1.1.343). Catalysed by 6-phosphogluconate dehydrogenase: gndA.
4. D-Ribulose 5-phosphate <=> D-Xylulose 5-phosphate (R01529, EC 5.1.3.1). Catalysed by ribulose-phosphate 3-epimerase: rpe (XACM_0465).
5. From the product of step 3: D-Ribulose 5-phosphate <=> D-Ribose 5-phosphate. D-Ribose 5-phosphate <=> D-Ribulose 5-phosphate (R01056, EC 5.3.1.6). Catalysed by ribose 5-phosphate isomerase A: rpiA (XACM_3299); ribose 5-phosphate isomerase B: rpiB (XACM_0155).
6. D-Ribose 5-phosphate + D-Xylulose 5-phosphate <=> Sedoheptulose 7-phosphate + D-Glyceraldehyde 3-phosphate. Sedoheptulose 7-phosphate + D-Glyceraldehyde 3-phosphate <=> D-Ribose 5-phosphate + D-Xylulose 5-phosphate (R01641, EC 2.2.1.1). Catalysed by transketolase: tktA (XACM_3260).
7. Sedoheptulose 7-phosphate + D-Glyceraldehyde 3-phosphate <=> D-Erythrose 4-phosphate + D-Fructose 6-phosphate (R08575, EC 2.2.1.2). Catalysed by transaldolase: talB (XACM_0884).
8. D-Erythrose 4-phosphate + D-Xylulose 5-phosphate <=> D-Fructose 6-phosphate + D-Glyceraldehyde 3-phosphate. D-Fructose 6-phosphate + D-Glyceraldehyde 3-phosphate <=> D-Erythrose 4-phosphate + D-Xylulose 5-phosphate (R01067, EC 2.2.1.1). Catalysed by transketolase: tktA.
9. D-Fructose 6-phosphate <=> alpha-D-Glucose 6-phosphate. alpha-D-Glucose 6-phosphate <=> D-Fructose 6-phosphate (R13199, EC 5.3.1.9). Catalysed by glucose-6-phosphate isomerase: pgi (XACM_1812).
10. alpha-D-Glucose 6-phosphate <=> beta-D-Glucose 6-phosphate (R02739, EC 5.3.1.9). Catalysed by glucose-6-phosphate isomerase: pgi.

Reaction sequence 2
1. alpha-D-Glucose => alpha-D-Glucose 6-phosphate. ATP + alpha-D-Glucose <=> ADP + alpha-D-Glucose 6-phosphate (R01786, EC 2.7.1.2). Catalysed by glucokinase: glk (XACM_2177), glk2 (XACM_2990), glk3 (XACM_3040).
2. alpha-D-Glucose 6-phosphate <=> D-Fructose 6-phosphate. Reaction R13199 (pgi), as in step 9 of reaction sequence 1.
3. D-Fructose 6-phosphate => D-Fructose 1,6-bisphosphate. ATP + D-Fructose 6-phosphate <=> ADP + D-Fructose 1,6-bisphosphate (R00756, EC 2.7.1.11). Catalysed by ATP-dependent phosphofructokinase / diphosphate-dependent phosphofructokinase: pfkA (XACM_3327).
4. D-Fructose 1,6-bisphosphate <=> Glycerone phosphate + D-Glyceraldehyde 3-phosphate (R01068, EC 4.1.2.13). Catalysed by fructose-bisphosphate aldolase, class I: fbaB (XACM_3233).
5. Glycerone phosphate <=> D-Glyceraldehyde 3-phosphate. D-Glyceraldehyde 3-phosphate <=> Glycerone phosphate (R01015, EC 5.3.1.1). Catalysed by triosephosphate isomerase (TIM): tpiA (XACM_2646).
6. D-Glyceraldehyde 3-phosphate <=> 3-Phospho-D-glyceroyl phosphate. D-Glyceraldehyde 3-phosphate + Orthophosphate + NAD+ <=> 3-Phospho-D-glyceroyl phosphate + NADH + H+ (R01061, EC 1.2.1.12). Catalysed by glyceraldehyde 3-phosphate dehydrogenase (phosphorylating): gapA (XACM_3241).
7. 3-Phospho-D-glyceroyl phosphate <=> 3-Phospho-D-glycerate. ATP + 3-Phospho-D-glycerate <=> ADP + 3-Phospho-D-glyceroyl phosphate (R01512, EC 2.7.2.3). Catalysed by phosphoglycerate kinase: pgk (XACM_3237).
8. 3-Phospho-D-glycerate <=> 2-Phospho-D-glycerate. 2-Phospho-D-glycerate <=> 3-Phospho-D-glycerate (R01518, EC 5.4.2.11). Catalysed by 2,3-bisphosphoglycerate-dependent phosphoglycerate mutase: gpmA (XACM_2815).
9. 2-Phospho-D-glycerate <=> Phosphoenolpyruvate. 2-Phospho-D-glycerate <=> Phosphoenolpyruvate + H2O (R00658, EC 4.2.1.11). Catalysed by enolase 1/2/3: eno (XACM_1740).
10. Phosphoenolpyruvate => Pyruvate. ATP + Pyruvate <=> ADP + Phosphoenolpyruvate (R00200, EC 2.7.1.40). Catalysed by pyruvate kinase: pykA (XACM_3235).

Reaction sequence 3
1. Acetyl-CoA + Oxaloacetate <=> Citrate. Citrate + CoA <=> Acetyl-CoA + H2O + Oxaloacetate (R00351, EC 2.3.3.1, 2.3.3.5). Catalysed by citrate synthase: gltA (XACM_3276); 2-methylcitrate synthase: XACM_1104.
2. Citrate => Isocitrate. Citrate <=> cis-Aconitate + H2O (R01325, EC 4.2.1.3). Catalysed by aconitate hydratase 2 / 2-methylisocitrate dehydratase: acnB (XACM_1907); aconitate hydratase A / 2-methylisocitrate dehydratase: acnA (XACM_1904). Then: Isocitrate <=> cis-Aconitate + H2O (R01900, EC 4.2.1.3). Catalysed by aconitate hydratase 2 / 2-methylisocitrate dehydratase: acnB; aconitate hydratase A / 2-methylisocitrate dehydratase: acnA. Alternatively: Citrate <=> Isocitrate (R01324, EC 4.2.1.3). Catalysed by aconitate hydratase 2 / 2-methylisocitrate dehydratase: acnB; aconitate hydratase A / 2-methylisocitrate dehydratase: acnA.
3. Isocitrate => 2-Oxoglutarate. Isocitrate + NADP+ <=> Oxalosuccinate + NADPH + H+ (R01899, EC 1.1.1.42). Catalysed by isocitrate dehydrogenase: icd (XACM_3737). Then: Oxalosuccinate <=> 2-Oxoglutarate + CO2 (R00268, EC 1.1.1.42). Catalysed by isocitrate dehydrogenase: icd. Alternatively: Isocitrate + NADP+ <=> 2-Oxoglutarate + CO2 + NADPH + H+ (R00267, EC 1.1.1.42). Catalysed by isocitrate dehydrogenase: icd. Alternatively: Isocitrate + NAD+ <=> 2-Oxoglutarate + CO2 + NADH + H+ (R00709, EC 1.1.1.41). Catalysed by isocitrate dehydrogenase (NAD+): XACM_1027.
4. 2-Oxoglutarate + Enzyme N6-(lipoyl)lysine => [Dihydrolipoyllysine-residue succinyltransferase] S-succinyldihydrolipoyllysine. 2-Oxoglutarate + Thiamin diphosphate <=> 3-Carboxy-1-hydroxypropyl-ThPP + CO2 (R00621, EC 1.2.4.2). Catalysed by 2-oxoglutarate dehydrogenase E1 component: sucA (XACM_1506). Then: 3-Carboxy-1-hydroxypropyl-ThPP + Enzyme N6-(lipoyl)lysine <=> [Dihydrolipoyllysine-residue succinyltransferase] S-succinyldihydrolipoyllysine + Thiamin diphosphate (R03316, EC 1.2.4.2). Catalysed by 2-oxoglutarate dehydrogenase E1 component: sucA. Alternatively: 2-Oxoglutarate + Enzyme N6-(lipoyl)lysine <=> [Dihydrolipoyllysine-residue succinyltransferase] S-succinyldihydrolipoyllysine + CO2 (R01700, EC 1.2.4.2). Catalysed by 2-oxoglutarate dehydrogenase E1 component: sucA.
5. [Dihydrolipoyllysine-residue succinyltransferase] S-succinyldihydrolipoyllysine => Succinyl-CoA + Enzyme N6-(dihydrolipoyl)lysine. Succinyl-CoA + Enzyme N6-(dihydrolipoyl)lysine <=> CoA + [Dihydrolipoyllysine-residue succinyltransferase] S-succinyldihydrolipoyllysine (R02570, EC 2.3.1.61). Catalysed by 2-oxoglutarate dehydrogenase E2 component (dihydrolipoamide succinyltransferase): sucB (XACM_1505).
6. Enzyme N6-(dihydrolipoyl)lysine => Enzyme N6-(lipoyl)lysine. Enzyme N6-(dihydrolipoyl)lysine + NAD+ <=> Enzyme N6-(lipoyl)lysine + NADH + H+ (R07618, EC 1.8.1.4). Catalysed by dihydrolipoyl dehydrogenase: ldp (XACM_1504), lpdA (XACM_3554).
7. Succinyl-CoA <=> Succinate. ATP + Succinate + CoA <=> ADP + Orthophosphate + Succinyl-CoA (R00405, EC 6.2.1.5). Catalysed by succinyl-CoA synthetase alpha subunit: sucD (XACM_3133); succinyl-CoA synthetase beta subunit: sucC (XACM_3134).
8. Succinate <=> Fumarate. Quinone + Succinate <=> Hydroquinone + Fumarate (R02164, EC 1.3.5.1). Catalysed by succinate dehydrogenase flavoprotein subunit: sdhA (XACM_2184); succinate dehydrogenase iron-sulfur subunit: sdhB (XACM_2186); succinate dehydrogenase cytochrome b subunit: XACM_2182; succinate dehydrogenase membrane anchor subunit: XACM_2183.
9. Fumarate <=> (S)-Malate. (S)-Malate <=> Fumarate + H2O (R01082, EC 4.2.1.2). Catalysed by fumarate hydratase, class I: XACM_1449; fumarate hydratase, class II: fumC (XACM_1513).
10. (S)-Malate <=> Oxaloacetate. (S)-Malate + NAD+ <=> Oxaloacetate + NADH + H+ (R00342, EC 1.1.1.37). Catalysed by malate dehydrogenase: mdh (XACM_0988).

Reaction sequence 4
1. Oxaloacetate + Propanoyl-CoA <=> 2-Methylcitrate. 2-Methylcitrate + CoA <=> Propanoyl-CoA + Oxaloacetate + H2O (R00931, EC 2.3.3.5). Catalysed by 2-methylcitrate synthase: XACM_1104.
2. 2-Methylcitrate => 2-Methyl-trans-aconitate. 2-Methylcitrate <=> 2-Methyl-trans-aconitate + H2O (R11263, EC 4.2.1.117). Catalysed by 2-methylcitrate dehydratase (2-methyl-trans-aconitate forming): acnA (XACM_1105).
3. 2-Methyl-trans-aconitate <=> (Z)-But-2-ene-1,2,3-tricarboxylate (R11264, EC 5.3.3.-). Catalysed by 2-methylaconitate isomerase: XACM_1107.
4. (Z)-But-2-ene-1,2,3-tricarboxylate <=> (2S,3R)-3-Hydroxybutane-1,2,3-tricarboxylate. (2S,3R)-3-Hydroxybutane-1,2,3-tricarboxylate <=> (Z)-But-2-ene-1,2,3-tricarboxylate + H2O (R04425, EC 4.2.1.99). Catalysed by aconitate hydratase 2 / 2-methylisocitrate dehydratase: acnB; aconitate hydratase A / 2-methylisocitrate dehydratase: acnA.
5. (2S,3R)-3-Hydroxybutane-1,2,3-tricarboxylate <=> Succinate. (2S,3R)-3-Hydroxybutane-1,2,3-tricarboxylate <=> Pyruvate + Succinate (R00409, EC 4.1.3.30). Catalysed by isocitrate/methylisocitrate lyase: aceA (XACM_0243); methylisocitrate lyase: prpB (XACM_1103).
6. Succinate <=> Fumarate. Reaction R02164 (sdhA, sdhB, XACM_2182, XACM_2183), as in step 8 of reaction sequence 3.
7. Fumarate <=> (S)-Malate. Reaction R01082 (XACM_1449, fumC), as in step 9 of reaction sequence 3.
8. (S)-Malate <=> Oxaloacetate. Reaction R00342 (mdh), as in step 10 of reaction sequence 3.

Reaction sequence 5
1. Acetyl-CoA + Oxaloacetate <=> Citrate. Reaction R00351 (gltA, XACM_1104), as in step 1 of reaction sequence 3.
2. Citrate => cis-Aconitate. Reaction R01325 (acnB, acnA), as in step 2 of reaction sequence 3.
3. cis-Aconitate => Isocitrate. Reaction R01900 (acnB, acnA), as in step 2 of reaction sequence 3.
4. Isocitrate => Glyoxylate. Isocitrate <=> Succinate + Glyoxylate (R00479, EC 4.1.3.1). Catalysed by isocitrate/methylisocitrate lyase: aceA.
5. Acetyl-CoA + Glyoxylate <=> (S)-Malate. (S)-Malate + CoA <=> Acetyl-CoA + H2O + Glyoxylate (R00472, EC 2.3.3.9). Catalysed by malate synthase: XACM_0242.
6. (S)-Malate <=> Oxaloacetate. Reaction R00342 (mdh), as in step 10 of reaction sequence 3.

Reaction sequence 6
1. beta-D-Glucose 6-phosphate => D-Glucono-1,5-lactone 6-phosphate. Reaction R02736 (zwf1, zwf), as in step 1 of reaction sequence 1.
2. D-Glucono-1,5-lactone 6-phosphate => 6-Phospho-D-gluconate. Reaction R02035 (pgl), as in step 2 of reaction sequence 1.
3. 6-Phospho-D-gluconate => 2-Dehydro-3-deoxy-6-phospho-D-gluconate. 6-Phospho-D-gluconate <=> 2-Dehydro-3-deoxy-6-phospho-D-gluconate + H2O (R02036, EC 4.2.1.12). Catalysed by phosphogluconate dehydratase: edd (XACM_2175).
4. 2-Dehydro-3-deoxy-6-phospho-D-gluconate <=> D-Glyceraldehyde 3-phosphate + Pyruvate (R05605, EC 4.1.2.14). Catalysed by 2-dehydro-3-deoxyphosphogluconate aldolase / (4S)-4-hydroxy-2-oxoglutarate aldolase: alkH (XACM_2174).

Reaction sequence 7
1. Glycine + Lipoylprotein <=> [Protein]-S8-aminomethyldihydrolipoyllysine + CO2 (R03425, EC 1.4.4.2). Catalysed by glycine cleavage system P protein (glycine dehydrogenase): gcvP (XACM_1185).
2. [Protein]-S8-aminomethyldihydrolipoyllysine + Tetrahydrofolate <=> Dihydrolipoylprotein + 5,10-Methylenetetrahydrofolate + Ammonia (R04125, EC 2.1.2.10). Catalysed by glycine cleavage system T protein (aminomethyltransferase): gcvT (XACM_2981).
3. Dihydrolipoylprotein => Lipoylprotein. Dihydrolipoylprotein + NAD+ <=> Lipoylprotein + NADH + H+ (R03815, EC 1.8.1.4). Catalysed by dihydrolipoyl dehydrogenase: ldp, lpdA.
4. From the substrate of step 2: Glycine + Tetrahydrofolate => Ammonia + 5,10-Methylenetetrahydrofolate. Glycine + Tetrahydrofolate + NAD+ <=> 5,10-Methylenetetrahydrofolate + Ammonia + CO2 + NADH + H+ (R01221, EC 1.4.1.27). Catalysed by glycine cleavage system P protein (glycine dehydrogenase): gcvP; dihydrolipoyl dehydrogenase: ldp, lpdA; glycine cleavage system T protein (aminomethyltransferase): gcvT; glycine cleavage system H protein: gcvH (XACM_2980).

Reaction sequence 8 (genes listed for only part of it)
1. CO2 + D-Ribulose 1,5-bisphosphate => 3-Phospho-D-glycerate. Reaction R00024. No gene is listed for this step.
2. 3-Phospho-D-glycerate <=> 3-Phospho-D-glyceroyl phosphate. Reaction R01512 (pgk), as in step 7 of reaction sequence 2.
3. 3-Phospho-D-glyceroyl phosphate <=> D-Glyceraldehyde 3-phosphate. Reaction R01061 (gapA), as in step 6 of reaction sequence 2.
4. D-Glyceraldehyde 3-phosphate <=> Glycerone phosphate. Reaction R01015 (tpiA), as in step 5 of reaction sequence 2.
5. D-Glyceraldehyde 3-phosphate + Glycerone phosphate <=> D-Fructose 1,6-bisphosphate. Reaction R01068 (fbaB), as in step 4 of reaction sequence 2.
6. D-Fructose 1,6-bisphosphate => D-Fructose 6-phosphate. D-Fructose 1,6-bisphosphate + H2O <=> D-Fructose 6-phosphate + Orthophosphate (R00762, EC 3.1.3.11). Catalysed by fructose-1,6-bisphosphatase I: cbbFC (XACM_0099).
7. D-Fructose 6-phosphate + D-Glyceraldehyde 3-phosphate <=> D-Erythrose 4-phosphate + D-Xylulose 5-phosphate. Reaction R01067 (tktA), as in step 8 of reaction sequence 1.
8. D-Erythrose 4-phosphate + Glycerone phosphate => Sedoheptulose 1,7-bisphosphate. Sedoheptulose 1,7-bisphosphate <=> Glycerone phosphate + D-Erythrose 4-phosphate (R01829, EC 4.1.2.13). Catalysed by fructose-bisphosphate aldolase, class I: fbaB.
9. From the product of step 7: D-Erythrose 4-phosphate + D-Fructose 6-phosphate <=> Sedoheptulose 7-phosphate + D-Glyceraldehyde 3-phosphate. Reaction R08575 (talB), as in step 7 of reaction sequence 1.
10. From the product of step 8: Sedoheptulose 1,7-bisphosphate => Sedoheptulose 7-phosphate. Reaction R01845. No gene is listed for this step.
11. Sedoheptulose 7-phosphate + D-Glyceraldehyde 3-phosphate <=> D-Ribose 5-phosphate + D-Xylulose 5-phosphate. Reaction R01641 (tktA), as in step 6 of reaction sequence 1.
12. D-Ribose 5-phosphate <=> D-Ribulose 5-phosphate. Reaction R01056 (rpiA, rpiB), as in step 5 of reaction sequence 1.
13. From the product of step 11: D-Xylulose 5-phosphate <=> D-Ribulose 5-phosphate. Reaction R01529 (rpe), as in step 4 of reaction sequence 1.
14. D-Ribulose 5-phosphate => D-Ribulose 1,5-bisphosphate. Reaction R01523. No gene is listed for this step.

Reaction sequence 9 (genes listed for only part of it)
1. 3-Phospho-D-glycerate => 3-Phosphonooxypyruvate. 3-Phospho-D-glycerate + NAD+ <=> 3-Phosphonooxypyruvate + NADH + H+ (R01513, EC 1.1.1.95). Catalysed by D-3-phosphoglycerate dehydrogenase / 2-oxoglutarate reductase: serA (XACM_0024), serA (XACM_1870).
2. 3-Phosphonooxypyruvate => O-Phospho-L-serine. O-Phospho-L-serine + 2-Oxoglutarate <=> 3-Phosphonooxypyruvate + L-Glutamate (R04173, EC 2.6.1.52). Catalysed by phosphoserine aminotransferase: serC (XACM_1618).
3. O-Phospho-L-serine => L-Serine. Reaction R00582. No gene is listed for this step.

Reaction sequence 10 (genes listed for only part of it)
1. Phosphoenolpyruvate => Oxaloacetate. Orthophosphate + Oxaloacetate <=> H2O + Phosphoenolpyruvate + CO2 (R00345, EC 4.1.1.31). Catalysed by phosphoenolpyruvate carboxylase: ppc (XACM_0802).
2. Oxaloacetate <=> (S)-Malate. Reaction R00343. No gene is listed for this step.
3. (S)-Malate <=> Pyruvate + CO2. (S)-Malate + NADP+ <=> Pyruvate + CO2 + NADPH + H+ (R00216, EC 1.1.1.40). Catalysed by malate dehydrogenase (oxaloacetate-decarboxylating)(NADP+): maeB (XACM_3362).
4. Pyruvate => Phosphoenolpyruvate. Reaction R00206. No gene is listed for this step.

Further reactions
Acetyl-CoA => Malonyl-CoA. ATP + Acetyl-CoA + HCO3- <=> ADP + Orthophosphate + Malonyl-CoA (R00742, EC 6.4.1.2). Catalysed by acetyl-CoA carboxylase, biotin carboxylase subunit: accC (XACM_0523); acetyl-CoA carboxylase carboxyl transferase subunit alpha: accA (XACM_1393); acetyl-CoA carboxylase carboxyl transferase subunit beta: accD (XACM_2655); acetyl-CoA carboxylase biotin carboxyl carrier protein: accB (XACM_0525).
3-Hydroxypropionyl-CoA => Propenoyl-CoA. 3-Hydroxypropionyl-CoA <=> Propenoyl-CoA + H2O (R03045, EC 4.2.1.17). Catalysed by 3-hydroxyacyl-CoA dehydrogenase / enoyl-CoA hydratase / 3-hydroxybutyryl-CoA epimerase: fadB (XACM_1301).
Crotonoyl-CoA <=> (S)-3-Hydroxybutanoyl-CoA. (S)-3-Hydroxybutanoyl-CoA <=> Crotonoyl-CoA + H2O (R03026, EC 4.2.1.150, 4.2.1.17). Catalysed by short-chain-enoyl-CoA hydratase: XACM_1554; 3-hydroxyacyl-CoA dehydrogenase / enoyl-CoA hydratase / 3-hydroxybutyryl-CoA epimerase: fadB.
(S)-3-Hydroxybutanoyl-CoA <=> Acetoacetyl-CoA. (S)-3-Hydroxybutanoyl-CoA + NAD+ <=> Acetoacetyl-CoA + NADH + H+ (R01975, EC 1.1.1.35). Catalysed by 3-hydroxyacyl-CoA dehydrogenase / enoyl-CoA hydratase / 3-hydroxybutyryl-CoA epimerase: fadB; 3-hydroxyacyl-CoA dehydrogenase: fadB (XACM_2040).
Acetoacetyl-CoA <=> Acetyl-CoA. 2 Acetyl-CoA <=> CoA + Acetoacetyl-CoA (R00238, EC 2.3.1.9). Catalysed by acetyl-CoA C-acetyltransferase: XACM_0198, thlA (XACM_1332).
Pyruvate => Phosphoenolpyruvate. ATP + Pyruvate + H2O <=> AMP + Phosphoenolpyruvate + Orthophosphate (R00199, EC 2.7.9.2). Catalysed by pyruvate, water dikinase: ppsA (XACM_2147).
Acetoacetyl-CoA <=> (R)-3-Hydroxybutanoyl-CoA. (R)-3-Hydroxybutanoyl-CoA + NADP+ <=> Acetoacetyl-CoA + NADPH + H+ (R01977, EC 1.1.1.36). Catalysed by acetoacetyl-CoA reductase: phbB (XACM_2406), fabG (XACM_3378).
Hydrogen peroxide => Oxygen. 2 Hydrogen peroxide <=> Oxygen + 2 H2O (R00009, EC 1.11.1.6). Catalysed by catalase: katE (XACM_1182), srpA (XACM_3859), catB (XACM_3900).
Glycine => L-Serine. 5,10-Methylenetetrahydrofolate + Glycine + H2O <=> Tetrahydrofolate + L-Serine (R00945, EC 2.1.2.1). Catalysed by glycine hydroxymethyltransferase: glyA (XACM_0738).
Acetate => Acetyl-CoA. ATP + Acetate + CoA <=> AMP + Diphosphate + Acetyl-CoA (R00235, EC 6.2.1.1). Catalysed by acetyl-CoA synthetase: acsA (XACM_4049).
10-Formyltetrahydrofolate => 5,10-Methenyltetrahydrofolate. 5,10-Methenyltetrahydrofolate + H2O <=> 10-Formyltetrahydrofolate + H+ (R01655, EC 3.5.4.9). Catalysed by methylenetetrahydrofolate dehydrogenase (NADP+) / methenyltetrahydrofolate cyclohydrolase: folD (XACM_2297).
5,10-Methenyltetrahydrofolate => 5,10-Methylenetetrahydrofolate. 5,10-Methylenetetrahydrofolate + NADP+ <=> 5,10-Methenyltetrahydrofolate + NADPH (R01220, EC 1.5.1.5). Catalysed by methylenetetrahydrofolate dehydrogenase (NADP+) / methenyltetrahydrofolate cyclohydrolase: folD.
5,10-Methylenetetrahydrofolate => 5-Methyltetrahydrofolate. 5-Methyltetrahydrofolate + NAD+ <=> 5,10-Methylenetetrahydrofolate + NADH + H+ (R07168, EC 1.5.1.54). Catalysed by methylenetetrahydrofolate reductase (NADH): XACM_0317, metF (XACM_0787).
3-Oxopropanoate => Acetyl-CoA. 3-Oxopropanoate + CoA + NAD+ <=> Acetyl-CoA + CO2 + NADH + H+ (R00705, EC 1.2.1.18, 1.2.1.27). Catalysed by malonate-semialdehyde dehydrogenase (acetylating) / methylmalonate-semialdehyde dehydrogenase: XACM_1295.
3-Oxopropanoate => Acetyl-CoA. 3-Oxopropanoate + CoA + NADP+ <=> Acetyl-CoA + CO2 + NADPH + H+ (R00706, EC 1.2.1.18). Catalysed by malonate-semialdehyde dehydrogenase (acetylating) / methylmalonate-semialdehyde dehydrogenase: XACM_1295.
2-Dehydro-3-deoxy-D-gluconate => 2-Dehydro-3-deoxy-6-phospho-D-gluconate. ATP + 2-Dehydro-3-deoxy-D-gluconate <=> ADP + 2-Dehydro-3-deoxy-6-phospho-D-gluconate (R01541, EC 2.7.1.45). Catalysed by 2-dehydro-3-deoxygluconokinase: kdgK (XACM_0120).
O-Acetyl-L-serine + Hydrogen sulfide => L-Cysteine. O-Acetyl-L-serine + Hydrogen sulfide <=> L-Cysteine + Acetate (R00897, EC 2.5.1.47). Catalysed by cysteine synthase: cysK (XACM_3230), XACM_3522.
D-Ribose 5-phosphate <=> 5-Phospho-alpha-D-ribose 1-diphosphate. ATP + D-Ribose 5-phosphate <=> AMP + 5-Phospho-alpha-D-ribose 1-diphosphate (R01049, EC 2.7.6.1). Catalysed by ribose-phosphate pyrophosphokinase: prsA (XACM_0929).
Pyruvate => Acetyl-CoA. Pyruvate + CoA + NAD+ <=> Acetyl-CoA + CO2 + NADH + H+ (R00209, EC 1.2.1.104). Catalysed by pyruvate dehydrogenase E1 component: aceE (XACM_0567); dihydrolipoyl dehydrogenase: ldp, lpdA; pyruvate dehydrogenase E2 component (dihydrolipoyllysine-residue acetyltransferase): XACM_3556.
Crotonoyl-CoA => Butanoyl-CoA. Butanoyl-CoA + NAD+ <=> Crotonoyl-CoA + NADH + H+ (R01171, EC 1.3.1.44). Catalysed by enoyl-[acyl-carrier protein] reductase / trans-2-enoyl-CoA reductase (NAD+): XACM_0118.
2-Oxoglutarate => Succinyl-CoA. 2-Oxoglutarate + CoA + NAD+ <=> Succinyl-CoA + CO2 + NADH + H+ (R08549, EC 1.2.1.105). Catalysed by 2-oxoglutarate dehydrogenase E1 component: sucA; dihydrolipoyl dehydrogenase: ldp, lpdA; 2-oxoglutarate dehydrogenase E2 component (dihydrolipoamide succinyltransferase): sucB.
alpha-D-Glucose 6-phosphate <=> beta-D-Fructose 6-phosphate (R02740, EC 5.3.1.9). Catalysed by glucose-6-phosphate isomerase: pgi.
L-Serine => Ammonia + Pyruvate. L-Serine <=> Pyruvate + Ammonia (R00220, EC 4.3.1.17, 4.3.1.19). Catalysed by L-serine dehydratase: tdcG (XACM_2958); threonine dehydratase: XACM_0368, XACM_3346.
D-Gluconic acid => 6-Phospho-D-gluconate. ATP + D-Gluconic acid <=> ADP + 6-Phospho-D-gluconate (R01737, EC 2.7.1.12). Catalysed by gluconokinase: idnK (XACM_4070).
Formaldehyde => Formate. S-Formylglutathione + H2O <=> Formate + Glutathione (R00527, EC 3.1.2.12). Catalysed by S-formylglutathione hydrolase: XACM_0734.
Formaldehyde => Formate. Glutathione + Formaldehyde <=> S-(Hydroxymethyl)glutathione (R06982, EC 4.4.1.22). Catalysed by S-(hydroxymethyl)glutathione synthase: XACM_0733.
Formaldehyde => Formate. S-(Hydroxymethyl)glutathione + NAD+ <=> S-Formylglutathione + NADH + H+ (R06983, EC 1.1.1.284). Catalysed by S-(hydroxymethyl)glutathione dehydrogenase / alcohol dehydrogenase: XACM_0654, XACM_0732.
D-Glucono-1,5-lactone => D-Gluconic acid. D-Glucono-1,5-lactone + H2O <=> D-Gluconic acid (R01519, EC 3.1.1.17). Catalysed by gluconolactonase: gnl (XACM_0537), gnl (XACM_4121).

This pathway is Carbon metabolism - Xanthomonas euvesicatoria pv. citrumelo F1.
KEGG pathway xax01200
Class: Pathway map

Modules complete in this genome
Citrate cycle, first carbon oxidation, oxaloacetate => 2-oxoglutarate (M00010)
Citrate cycle, second carbon oxidation, 2-oxoglutarate => oxaloacetate (M00011)
Glyoxylate cycle (M00012)
Glycolysis, core module involving three-carbon compounds (M00002)
Pentose phosphate pathway (Pentose phosphate cycle) (M00004)
PRPP biosynthesis, ribose-5P => PRPP (M00005)
Pentose phosphate pathway, oxidative phase, glucose-6P => ribulose-5P (M00006)
Glycolysis (Embden-Meyerhof pathway), glucose => pyruvate (M00001)
Pentose phosphate pathway, non-oxidative phase, fructose-6P => ribose-5P (M00007)
Entner-Doudoroff pathway, glucose-6P => glyceraldehyde-3P + pyruvate (M00008)
Citrate cycle (TCA cycle, Krebs cycle) (M00009)
Glycine cleavage system (M00621)
CAM (Crassulacean acid metabolism), dark (M00168)
Pyruvate oxidation, pyruvate => acetyl-CoA (M00307)
Methylcitrate cycle (M00982)
